GCF_020709315.1 (pascalaldo/bigg_models_data): Glycerophospholipid metabolism
Organism: an organism or community that the file does not name
11 reactions and 9 genes.
The model file names no subsystems; reactions are grouped by the subsystem or pathway that their identifiers have in BiGG, VMH, KEGG or MetaCyc, so a group may be only a fragment of its pathway.

- 2 Phosphatidylglycerol (dihexadecanoyl, n-C16:0) ⇌ Cardiolipin (tetrahexadecanoyl, n-C16:0) + Glycerol in the cytosol. Cardiolipin synthase (n-C16:0), encoded by CLOINNGCF_020709315_06680. MetaNetX MNXR96784.
- CDP-1,2-dihexadecanoylglycerol + Phosphatidylglycerol (dihexadecanoyl, n-C16:0) ⇌ Cardiolipin (tetrahexadecanoyl, n-C16:0) + CMP + H+ in the cytosol. CLS, no gene assigned.
- 1,2-Diacyl-sn-glycerol (dihexadecanoyl, n-C16:0) + ATP → ADP + H+ + 1,2-dihexadecanoyl-sn-glycerol 3-phosphate in the cytosol. Diacylglycerol kinase (n-C16:0) (EC 2.7.1.107), encoded by CLOINNGCF_020709315_18640. MetaNetX MNXR97094.
- CTP + H+ + 1,2-dihexadecanoyl-sn-glycerol 3-phosphate → CDP-1,2-dihexadecanoylglycerol + Diphosphate in the cytosol. CDP-diacylglycerol synthetase (n-C16:0) (EC 2.7.7.41), encoded by CLOINNGCF_020709315_08635 or CLOINNGCF_020709315_17885. MetaNetX MNXR97157.
- CDP-1,2-dihexadecanoylglycerol + Glycerol 3-phosphate → CMP + H+ + Phosphatidylglycerophosphate (dihexadecanoyl, n-C16:0) in the cytosol. Phosphatidylglycerol synthase (n-C16:0) (EC 2.7.8.5), encoded by CLOINNGCF_020709315_14295. MetaNetX MNXR102592.
- Dihydroxyacetone phosphate + H+ + NADH ⇌ Glycerol 3-phosphate + NAD+ in the cytosol. Glycerol 3 phosphate dehydrogenase  NAD (EC 1.1.1.8, 1.1.1.94), encoded by CLOINNGCF_020709315_04435 or CLOINNGCF_020709315_09425 or CLOINNGCF_020709315_18495. Rhea 11092, 11093; KEGG R00842; MetaNetX MNXR99876.
- H2O + Phosphatidylglycerophosphate (dihexadecanoyl, n-C16:0) → Phosphatidylglycerol (dihexadecanoyl, n-C16:0) + Phosphate in the periplasm. Phosphatidylglycerol phosphate phosphatase (periplasm, n-C16:0) (EC 3.1.3.27), no gene assigned. MetaNetX MNXR102563.
- 2 Phosphatidylglycerol (dihexadecanoyl, n-C16:0) ⇌ Cardiolipin (tetrahexadecanoyl, n-C16:0) + Glycerol in the periplasm. Cardiolipin synthase (periplasmic, n-C16:0), no gene assigned. MetaNetX MNXR96784.
- Cardiolipin (tetrahexadecanoyl, n-C16:0) + H2O → H+ + 1,2-dihexadecanoyl-sn-glycerol 3-phosphate + Phosphatidylglycerol (dihexadecanoyl, n-C16:0) in the periplasm. Cardiolipin hydrolase (periplasm, n-C16:0), no gene assigned. MetaNetX MNXR96777.
- H2O + 1,2-dihexadecanoyl-sn-glycerol 3-phosphate → 1,2-Diacyl-sn-glycerol (dihexadecanoyl, n-C16:0) + Phosphate in the periplasm. Phosphatidate phosphatase (periplasmic, n-C16:0) (EC 3.1.3.4), no gene assigned. MetaNetX MNXR102350.
- 5 H+ + 3 NADH + Sulfite → 3 H2O + Hydrogen sulfide + 3 NAD+ in the cytosol. Sulfite reductase, encoded by CLOINNGCF_020709315_13795. KEGG R10146; MetaNetX MNXR104457.

Genes: CLOINNGCF_020709315_06680, CLOINNGCF_020709315_18640, CLOINNGCF_020709315_08635, CLOINNGCF_020709315_17885, CLOINNGCF_020709315_04435, CLOINNGCF_020709315_09425, CLOINNGCF_020709315_18495, CLOINNGCF_020709315_14295, CLOINNGCF_020709315_13795